Fructose and mannose metabolism in Escherichia coli DEC14C
Subsystem of AGORA2 Escherichia coli DEC14C, a genome-scale metabolic model of Escherichia coli DEC14C, version 2.01. It holds 33 reactions and 54 genes.

1. ATP:D-allose 6-phosphotransferase (A6PT)
   D-Allose + ATP <=> ADP + D-Allose 6-phosphate + proton  (cytosol)
   Genes: WP_000291280.1

2. Alditol:NADP+ 1-oxidoreductase (ADTLOR)
   Glycitol + Nicotinamide adenine dinucleotide phosphate <=> Aldose + proton + Nicotinamide adenine dinucleotide phosphate - reduced  (cytosol)
   Genes: WP_001058807.1

3. Alditol:NAD+ 1-oxidoreductase (ALDTLOR)
   Glycitol + Nicotinamide adenine dinucleotide <=> Aldose + proton + Nicotinamide adenine dinucleotide - reduced  (cytosol)
   Genes: WP_001058807.1

4. alpha-D-Glucose:NADP+ 1-oxidoreductase (AGOR)
   Nicotinamide adenine dinucleotide phosphate + D-glucitol <=> D-glucose + proton + Nicotinamide adenine dinucleotide phosphate - reduced  (cytosol)
   Genes: WP_001058807.1

5. xylose isomerase (XYLI2), EC 5.3.1.5
   D-glucose <=> D-Fructose  (cytosol)
   Genes: (BD97_RS04720 or WP_001149581.1) or (WP_000790009.1 or BD97_RS01900)
   MetaNetX MNXR93649

6. Hexokinase (D-Fructose:ATP) (HEX7), EC 2.7.1.1, 2.7.1.4
   ATP + D-Fructose => ADP + D-Fructose 6-phosphate + proton  (cytosol)
   KEGG R00867; MetaNetX MNXR100614

7. ADP:D-fructose-6-phosphate 1-phosphotransferase (ADP1P)
   ADP + D-Fructose 6-phosphate <=> AMP + D-Fructose 1,6-bisphosphate + proton  (cytosol)
   Genes: WP_000621630.1 or BD97_RS03535 or WP_001300603.1 or BD97_RS07705 or WP_000350265.1

8. mannitol-1-phosphate 5-dehydrogenase (M1PD), EC 1.1.1.17
   D-Mannitol 1-phosphate + Nicotinamide adenine dinucleotide <=> D-Fructose 6-phosphate + proton + Nicotinamide adenine dinucleotide - reduced  (cytosol)
   Genes: (BD97_RS04540 or WP_000645424.1) or (BD97_RS04540 or WP_000645424.1)
   MetaNetX MNXR83262

9. Mannose-6-Phosphate Isomerase (MAN6PI), EC 5.3.1.8
   D-Mannose 6-phosphate <=> D-Fructose 6-phosphate  (cytosol)
   Genes: WP_001170685.1 or BD97_RS12100 or BD97_RS15040
   KEGG R01819; MetaNetX MNXR101382

10. sorbitol-6-phosphate dehydrogenase (SBTPD), EC 1.1.1.140
   Nicotinamide adenine dinucleotide + D-Sorbitol 6-phosphate <=> D-Fructose 6-phosphate + proton + Nicotinamide adenine dinucleotide - reduced  (cytosol)
   Genes: BD97_RS09175 or BD97_RS09175
   MetaNetX MNXR84172

11. Ketohexokinase (KHK), EC 2.7.1.3
   ATP + D-Fructose => ADP + D-Fructose 1-phosphate + proton  (cytosol)
   Genes: BD97_RS02170
   Rhea 18148; KEGG R00866; MetaNetX MNXR100936

12. D-Fructose 1-Phosphate D-Glyceraldehyde-3-Phosphate-Lyase (FBA2), EC 4.1.2.13
   D-Fructose 1-phosphate <=> Dihydroxyacetone phosphate + D-Glyceraldehyde  (cytosol)
   Genes: BD97_RS08075 or BD97_RS0125300
   Rhea 30854; KEGG R02568; MetaNetX MNXR99460

13. L-fuculose 1-phosphate aldolase (FCLPA), EC 4.1.2.17
   L-Fuculose 1-phosphate <=> Dihydroxyacetone phosphate + (S)-lactaldehyde  (cytosol)
   Genes: BD97_RS08710 or BD97_RS06785
   MetaNetX MNXR82812

14. Rhamnulose-1-phosphate aldolase (RMPA), EC 4.1.2.19
   L-Rhamnulose 1-phosphate <=> Dihydroxyacetone phosphate + (S)-lactaldehyde  (cytosol)
   Genes: BD97_RS02760 or WP_001179764.1
   MetaNetX MNXR84117

15. Triokinase (TRIOK), EC 2.7.1.28
   ATP + D-Glyceraldehyde => ADP + Glyceraldehyde 3-phosphate + proton  (cytosol)
   Genes: BD97_RS20215 or WP_001299416.1 or WP_000706355.1
   KEGG R01059; MetaNetX MNXR104940

16. alpha-D-mannosyl-3-phosphoglycerate phosphohydrolase (AMPGPH)
   2-(alpha-D-Mannosyl)-3-phosphoglycerate + Water <=> proton + 2(alpha-D-Mannosyl)-D-glycerate + hydrogenphosphate  (cytosol)
   Genes: WP_000213425.1

17. ATP:erythritol 4-phosphotransferase (ETLPT)
   ATP + Erythritol <=> ADP + D-Erythritol 4-phosphate  (cytosol)
   Genes: WP_029208390.1 or BD97_RS02440

18. Fructose-2, 6-Bisphosphate 2-Phosphatase (FBP26), EC 3.1.3.46
   beta-D-fructofuranose 2,6-bisphosphate(4-) + Water => D-Fructose 6-phosphate + hydrogenphosphate  (cytosol)
   Genes: BD97_RS20350
   KEGG R02731; MetaNetX MNXR99466

19. L-fucose isomerase (FCI), EC 5.3.1.25
   L-fucose <=> L-fuculose  (cytosol)
   Genes: WP_000724167.1 or BD97_RS08700
   MetaNetX MNXR2192

20. L-fuculokinase (FCLK), EC 2.7.1.51
   ATP + L-fuculose => ADP + L-Fuculose 1-phosphate + proton  (cytosol)
   Genes: BD97_RS08695 or WP_000808382.1
   MetaNetX MNXR2193

21. Fucokinase (FK), EC 2.7.1.52
   ATP + L-fucose => ADP + L-Fucose 1-phosphate + proton  (cytosol)
   Genes: BD97_RS11670 or WP_000091263.1
   MetaNetX MNXR99595

22. Hexokinase (D-Mannose:ATP) (HEX4), EC 2.7.1.1, 2.7.1.7
   ATP + D-Mannose => ADP + proton + D-Mannose 6-phosphate  (cytosol)
   Rhea 11031; KEGG R01326; MetaNetX MNXR95795

23. Phosphomannomutase (PMANM), EC 5.4.2.8
   D-Mannose 1-phosphate <=> D-Mannose 6-phosphate  (cytosol)
   Genes: BD97_RS12280 or BD97_RS12105
   Rhea 11143; KEGG R01818; MetaNetX MNXR101729

24. Mannose-1-Phosphate Guanylyltransferase (GDP) (MAN1PT2), EC 2.7.7.22
   GDP + proton + D-Mannose 1-phosphate => GDP-alpha-D-mannose(2-) + hydrogenphosphate  (cytosol)
   Genes: BD97_RS12100 or BD97_RS12100
   Rhea 12908; KEGG R00883; MetaNetX MNXR101376

25. GDP-D-Mannose Dehydratase (GMAND), EC 4.2.1.47
   GDP-alpha-D-mannose(2-) => GDP-4-dehydro-6-deoxy-alpha-D-mannose(2-) + Water  (cytosol)
   Genes: WP_001140913.1 or BD97_RS12150 or BD97_RS12265 or WP_000048196.1
   Rhea 23823; KEGG R00888; MetaNetX MNXR100377

26. GDP-L-Fucose Synthase (GFUCS), EC 1.1.1.271
   GDP-4-dehydro-6-deoxy-alpha-D-mannose(2-) + proton + Nicotinamide adenine dinucleotide phosphate - reduced => GDP-L-fucose(2-) + Nicotinamide adenine dinucleotide phosphate  (cytosol)
   Genes: BD97_RS12270
   Rhea 18888; KEGG R05692; MetaNetX MNXR100108

27. Alpha-galactosidase (EC 3.2.1.22) (MANA4)
   Water + mannotriose (beta-1,4) <=> D-Galactose + Melibiose  (cytosol)
   Genes: BD97_RS01445
   MetaNetX MNXR79744

28. mannitol 1 phosphatase (MNLP)
   Water + D-Mannitol 1-phosphate => D-Mannitol + hydrogenphosphate  (cytosol)
   Genes: BD97_RS17490
   MetaNetX MNXR33003

29. L-rhamnose isomerase (RMI), EC 5.3.1.14
   L-Rhamnose <=> L-Rhamnulose  (cytosol)
   Genes: (WP_000211501.1 or BD97_RS02755) or (BD97_RS02755 or WP_000211501.1)
   MetaNetX MNXR4630

30. rhamnulokinase (RMK), EC 2.7.1.5
   ATP + L-Rhamnulose => ADP + proton + L-Rhamnulose 1-phosphate  (cytosol)
   Genes: BD97_RS02750 or WP_000144112.1
   MetaNetX MNXR4631

31. salicylaldehyde:NAD+ oxidoreductase (SCALDOR)
   Water + Nicotinamide adenine dinucleotide + Salicylaldehyde <=> 2 proton + Nicotinamide adenine dinucleotide - reduced + Salicylic acid, o-Hydroxybenzoic acid  (cytosol)
   Genes: WP_000799956.1 or BD97_RS05395 or WP_001289162.1

32. L-sorbose 1-phosphate reductase (SRBL1PR), EC 1.1.1.-
   Nicotinamide adenine dinucleotide phosphate - reduced + L-Sorbose 1-phosphate <=> Nicotinamide adenine dinucleotide phosphate + D-Sorbitol 6-phosphate  (cytosol)
   Genes: WP_000853240.1
   MetaNetX MNXR59462

33. Xylitol:NADP+ oxidoreductase (XYLOR), EC 1.1.1.179
   Nicotinamide adenine dinucleotide phosphate + xylitol <=> proton + Nicotinamide adenine dinucleotide phosphate - reduced + aldehydo-D-xylose  (cytosol)
   Genes: WP_001058807.1

Genes: WP_000291280.1, WP_000621630.1, BD97_RS03535, WP_001300603.1, BD97_RS07705, WP_000350265.1, WP_001058807.1, WP_000213425.1, WP_029208390.1, BD97_RS02440, BD97_RS08075, BD97_RS0125300, BD97_RS20350, WP_000724167.1, BD97_RS08700, BD97_RS08695, WP_000808382.1, BD97_RS08710, BD97_RS06785, BD97_RS11670, WP_000091263.1, BD97_RS12270, WP_001140913.1, BD97_RS12150, BD97_RS12265, WP_000048196.1, BD97_RS02170, BD97_RS04540, WP_000645424.1, BD97_RS12100, WP_001170685.1, BD97_RS15040, BD97_RS01445, BD97_RS17490, BD97_RS12280, BD97_RS12105, WP_000211501.1, BD97_RS02755, BD97_RS02750, WP_000144112.1, BD97_RS02760, WP_001179764.1, BD97_RS09175, WP_000799956.1, BD97_RS05395, WP_001289162.1, WP_000853240.1, BD97_RS20215, WP_001299416.1, WP_000706355.1, BD97_RS04720, WP_001149581.1, WP_000790009.1, BD97_RS01900